# Cardiolipin Biosynthesis CL(22:6(4Z,7Z,10Z,13Z,16Z,19Z)/20:3(11Z,14Z,17Z)/22:5(7Z,10Z,13Z,16Z,19Z)/18:0) (SMP0335244)

Organism: Mus musculus
Category: Metabolite Pathway / Metabolic

## Summary
Cardiolipin (CL) is an important component of the inner mitochondrial membrane where it constitutes about 20% of the total lipid composition. It is essential for the optimal function of numerous enzymes that are involved in mitochondrial energy metabolism (Wikipedia). Cardiolipin biosynthesis occurs mainly in the mitochondria, but there also exists an alternative synthesis route for CDP-diacylglycerol that takes place in the endoplasmic reticulum. This second route may supplement this pathway. All membrane-localized enzymes are coloured dark green in the image. First, dihydroxyacetone phosphate (or glycerone phosphate) from glycolysis is used by the cytosolic enzyme glycerol-3-phosphate dehydrogenase [NAD(+)] to synthesize sn-glycerol 3-phosphate. Second, the mitochondrial outer membrane enzyme glycerol-3-phosphate acyltransferase esterifies an acyl-group to the sn-1 position of sn-glycerol 3-phosphate to form 1-acyl-sn-glycerol 3-phosphate (lysophosphatidic acid or LPA). Third, the enzyme 1-acyl-sn-glycerol-3-phosphate acyltransferase converts LPA into phosphatidic acid (PA or 1,2-diacyl-sn-glycerol 3-phosphate) by esterifying an acyl-group to the sn-2 position of the glycerol backbone. PA is then transferred to the inner mitochondrial membrane to continue cardiolipin synthesis. Fourth, magnesium-dependent phosphatidate cytidylyltransferase catalyzes the conversion of PA into CDP-diacylglycerol. Fifth, CDP-diacylglycerol--glycerol-3-phosphate 3-phosphatidyltransferase synthesizes phosphatidylglycerophosphate (PGP). Sixth, phosphatidylglycerophosphatase and protein-tyrosine phosphatase dephosphorylates PGP to form phosphatidylglycerol (PG). Last, cardiolipin synthase catalyzes the synthesis of cardiolipin by transferring a phosphatidyl group from a second CDP-diacylglycerol to PG. It requires a divalent metal cation cofactor.

## References
PMID 3027100, PMID 3755721, PMID 3015943, PMID 1721057, PMID 16682971, PMID 16141072